Organism: Campylobacter showae CSUNSWCD
Category: Metabolite Pathway / Metabolic
Propagated by homology from SMP0653541

## Description
The metabolism of 1-Acyl-sn-glycero-3-phosphoethanolamine compounds represents a tightly coordinated sequence of biosynthetic and degradative processes that connect lipid metabolism with central carbon pathways such as glycolysis. The pathway typically begins with the formation of glycerol 3-phosphate, generated through the NADPH-dependent reduction of dihydroxyacetone phosphate (DHAP) by glycerol-3-phosphate dehydrogenase, linking the lipid pathway to glycolytic intermediates. This glycerol 3-phosphate then serves as a foundational scaffold for phospholipid biosynthesis. In the first acylation step, glycerol-3-phosphate acyltransferase transfers an acyl group from a corresponding acyl-CoA (such as lauroyl-, myristoyl-, or palmitoyl-CoA) to the sn-1 position, producing a lysophosphatidic acid (LysoPA) species. A second acyl chain, typically unsaturated, is added at the sn-2 position by 1-acylglycerol-3-phosphate O-acyltransferase, forming a fully acylated phosphatidic acid (PA). This PA is then activated by CDP-diglyceride synthetase using cytidine triphosphate (CTP) to yield CDP-diacylglycerol (CDP-DG), a key intermediate in the biosynthesis of phospholipids. Through the action of phosphatidylserine synthase, L-serine is incorporated to form phosphatidylserine (PS), which is subsequently decarboxylated by phosphatidylserine decarboxylase to produce phosphatidylethanolamine (PE). This PE can then undergo N-acylation of its ethanolamine headgroup, catalyzed by phospholipase A1, which transfers an additional acyl group (often saturated) from an acyl-CoA to form 1-Acyl-sn-glycero-3-phosphoethanolamine (N-acyl-PE). At this point, the N-acyl-PE molecule may function as a membrane-associated signaling or structural lipid. However, it can also be routed back into central metabolism. Glycerophosphoryl diester phosphodiesterase hydrolyzes the compound to yield 1-acyl-sn-glycerol 3-phosphate, ethanolamine, and a proton. The liberated ethanolamine is further catabolized by ethanolamine ammonia-lyase, which converts it into acetaldehyde and ammonia. Acetaldehyde is then oxidized by acetaldehyde dehydrogenase in the presence of NAD⁺ and Coenzyme A to form acetyl-CoA, a core metabolic intermediate that feeds directly into the TCA cycle or glycolysis via the acetyl-CoA.

Pathway: 2-Acyl-sn-glycero-3-phosphoglycerol (N-C18:0) metabolism (SMP0696808)